# Biosynthesis of cofactors - Alcanivorax borkumensis (part 1 of 2)
KEGG pathway abo01240
Organism: Alcanivorax borkumensis (Prokaryotes > Bacteria > other Gammaproteobacteria > Alcanivorax)
Derived from the reference map by orthology, which does not show that the pathway is active here.
Class: Pathway map

## Heme biosynthesis, plants and bacteria, glutamate => heme (module M00121, complete in this genome)
1. L-Glutamate => L-Glutamyl-tRNA(Glu). tRNA(Glu) + L-Glutamate + ATP <=> L-Glutamyl-tRNA(Glu) + Diphosphate + AMP (R05578, EC 6.1.1.17). Catalysed by glutamyl-tRNA synthetase: gltX (ABO_1509).
2. L-Glutamyl-tRNA(Glu) => (S)-4-Amino-5-oxopentanoate. L-Glutamyl-tRNA(Glu) + NADPH + H+ <=> (S)-4-Amino-5-oxopentanoate + tRNA(Glu) + NADP+ (R04109, EC 1.2.1.70). Catalysed by glutamyl-tRNA reductase: hemA (ABO_0522).
3. (S)-4-Amino-5-oxopentanoate => 5-Aminolevulinate. 5-Aminolevulinate <=> (S)-4-Amino-5-oxopentanoate (R02272, EC 5.4.3.8). Catalysed by glutamate-1-semialdehyde 2,1-aminomutase: hemL (ABO_0354).
4. 5-Aminolevulinate => Porphobilinogen. 2 5-Aminolevulinate <=> Porphobilinogen + 2 H2O (R00036, EC 4.2.1.24). Catalysed by porphobilinogen synthase: hemB (ABO_2459).
5. Porphobilinogen => Hydroxymethylbilane. 4 Porphobilinogen + H2O <=> Hydroxymethylbilane + 4 Ammonia (R00084, EC 2.5.1.61). Catalysed by hydroxymethylbilane synthase: hemC (ABO_2322).
6. Hydroxymethylbilane => Uroporphyrinogen III. Hydroxymethylbilane <=> Uroporphyrinogen III + H2O (R03165, EC 4.2.1.75). Catalysed by uroporphyrinogen-III synthase: hemD (ABO_2321).
7. Uroporphyrinogen III => Coproporphyrinogen III. Uroporphyrinogen III <=> Coproporphyrinogen III + 4 CO2 (R03197, EC 4.1.1.37). Catalysed by uroporphyrinogen decarboxylase: hemE (ABO_2227).
8. Coproporphyrinogen III => Protoporphyrinogen IX. Coproporphyrinogen III + Oxygen <=> Protoporphyrinogen IX + 2 CO2 + 2 H2O (R03220, EC 1.3.3.3). Catalysed by coproporphyrinogen III oxidase: ABO_0135. Alternatively: Coproporphyrinogen III + 2 S-Adenosyl-L-methionine <=> Protoporphyrinogen IX + 2 CO2 + 2 L-Methionine + 2 5'-Deoxyadenosine (R06895, EC 1.3.98.3). Catalysed by oxygen-independent coproporphyrinogen III oxidase: hemF (ABO_1342).
9. Protoporphyrinogen IX => Protoporphyrin. Protoporphyrinogen IX + 3 Acceptor <=> Protoporphyrin + 3 Reduced acceptor (R12605, EC 1.3.99.-). Catalysed by protoporphyrinogen IX oxidase: ABO_0357.
10. Protoporphyrin => Heme. Protoporphyrin + Fe2+ <=> Heme + 2 H+ (R00310, EC 4.98.1.1). Catalysed by protoporphyrin/coproporphyrin ferrochelatase: hemH (ABO_0294).

## Cobalamin biosynthesis, cobyrinate a,c-diamide => cobalamin (module M00122, complete in this genome)
1. Cob(II)yrinate a,c diamide => Adenosyl cobyrinate a,c diamide. 2 ATP + 2 Cob(II)yrinate a,c diamide + [Reduced NADPH---hemoprotein reductase] <=> 2 Triphosphate + 2 Adenosyl cobyrinate a,c diamide + [Oxidized NADPH---hemoprotein reductase] (R12184, EC 2.5.1.17). Catalysed by cob(I)alamin adenosyltransferase: ABO_0627; cob(I)alamin adenosyltransferase: cobO (ABO_2366).
2. Adenosyl cobyrinate a,c diamide => Adenosyl cobyrinate hexaamide. Adenosyl cobyrinate a,c diamide + 4 L-Glutamine + 4 ATP + 4 H2O <=> Adenosyl cobyrinate hexaamide + 4 L-Glutamate + 4 Orthophosphate + 4 ADP (R05225, EC 6.3.5.10). Catalysed by adenosylcobyric acid synthase: cobQ (ABO_2365).
3. Adenosyl cobyrinate hexaamide => Adenosyl cobinamide. ATP + Adenosyl cobyrinate hexaamide + (R)-1-Aminopropan-2-ol <=> ADP + Orthophosphate + Adenosyl cobinamide (R07302, EC 6.3.1.10). Catalysed by cobalamin biosynthesis protein CobC: cobC (ABO_2376); adenosylcobinamide-phosphate synthase: cobD (ABO_2377).
4. Adenosyl cobinamide => Adenosyl cobinamide phosphate. Adenosyl cobinamide + ATP <=> Adenosyl cobinamide phosphate + ADP (R05221, EC 2.7.1.156). Catalysed by adenosylcobinamide kinase / adenosylcobinamide-phosphate guanylyltransferase: cobU (ABO_2380). Alternatively: Adenosyl cobinamide + GTP <=> Adenosyl cobinamide phosphate + GDP (R06558, EC 2.7.1.156). Catalysed by adenosylcobinamide kinase / adenosylcobinamide-phosphate guanylyltransferase: cobU.
- Alternative to steps 3-4: Adenosyl cobyrinate hexaamide => Adenosyl cobinamide phosphate. Adenosyl cobyrinate hexaamide + D-1-Aminopropan-2-ol O-phosphate + ATP <=> Adenosyl cobinamide phosphate + ADP + Orthophosphate (R06529, EC 6.3.1.10). Catalysed by cobalamin biosynthesis protein CobC: cobC; adenosylcobinamide-phosphate synthase: cobD.
5. Adenosyl cobinamide phosphate => Adenosine-GDP-cobinamide. Adenosyl cobinamide phosphate + GTP <=> Adenosine-GDP-cobinamide + Diphosphate (R05222, EC 2.7.7.62). Catalysed by adenosylcobinamide kinase / adenosylcobinamide-phosphate guanylyltransferase: cobU.
6. New starting compound: Dimethylbenzimidazole => N1-(5-Phospho-alpha-D-ribosyl)-5,6-dimethylbenzimidazole. Nicotinate D-ribonucleotide + Dimethylbenzimidazole <=> Nicotinate + N1-(5-Phospho-alpha-D-ribosyl)-5,6-dimethylbenzimidazole + H+ (R04148, EC 2.4.2.21). Catalysed by nicotinate-nucleotide--dimethylbenzimidazole phosphoribosyltransferase: cobT (ABO_2378).
7. N1-(5-Phospho-alpha-D-ribosyl)-5,6-dimethylbenzimidazole => alpha-Ribazole. N1-(5-Phospho-alpha-D-ribosyl)-5,6-dimethylbenzimidazole + H2O <=> alpha-Ribazole + Orthophosphate (R04594, EC 3.1.3.73). Catalysed by alpha-ribazole phosphatase: ABO_2379.
8. Adenosine-GDP-cobinamide + alpha-Ribazole => Cobamide coenzyme. Cobamide coenzyme + GMP <=> Adenosine-GDP-cobinamide + alpha-Ribazole (R05223, EC 2.7.8.26). Catalysed by adenosylcobinamide-GDP ribazoletransferase: cobS (ABO_0147).

## Pimeloyl-ACP biosynthesis, BioC-BioH pathway, malonyl-ACP => pimeloyl-ACP (module M00572, complete in this genome)
1. Malonyl-[acyl-carrier protein] => Malonyl-[acp] methyl ester. S-Adenosyl-L-methionine + Malonyl-[acyl-carrier protein] <=> S-Adenosyl-L-homocysteine + Malonyl-[acp] methyl ester (R09543, EC 2.1.1.197). Catalysed by malonyl-CoA O-methyltransferase: bioC (ABO_2217).
2. Malonyl-[acp] methyl ester => 3-Ketoglutaryl-[acp] methyl ester. Malonyl-[acp] methyl ester + Malonyl-[acyl-carrier protein] <=> 3-Ketoglutaryl-[acp] methyl ester + CO2 + Acyl-carrier protein (R10115, EC 2.3.1.179, 2.3.1.41). Catalysed by 3-oxoacyl-[acyl-carrier-protein] synthase I: fabB (ABO_0834); 3-oxoacyl-[acyl-carrier-protein] synthase II: fabF (ABO_1071).
3. 3-Ketoglutaryl-[acp] methyl ester => 3-Hydroxyglutaryl-[acp] methyl ester. 3-Ketoglutaryl-[acp] methyl ester + NADPH + H+ <=> 3-Hydroxyglutaryl-[acp] methyl ester + NADP+ (R10116, EC 1.1.1.100). Catalysed by 3-oxoacyl-[acyl-carrier protein] reductase: ABO_0632, fabG (ABO_1069), fabG (ABO_1713).
4. 3-Hydroxyglutaryl-[acp] methyl ester => Enoylglutaryl-[acp] methyl ester. 3-Hydroxyglutaryl-[acp] methyl ester <=> Enoylglutaryl-[acp] methyl ester + H2O (R10117, EC 4.2.1.59). Catalysed by 3-hydroxyacyl-[acyl-carrier-protein] dehydratase: fabZ (ABO_1154).
5. Enoylglutaryl-[acp] methyl ester => Glutaryl-[acp] methyl ester. Enoylglutaryl-[acp] methyl ester + NADPH + H+ <=> Glutaryl-[acp] methyl ester + NADP+ (R10118, EC 1.3.1.10). Catalysed by enoyl-[acyl-carrier protein] reductase I: fabI (ABO_1215).
6. Glutaryl-[acp] methyl ester => 3-Ketopimeloyl-[acp] methyl ester. Glutaryl-[acp] methyl ester + Malonyl-[acyl-carrier protein] <=> 3-Ketopimeloyl-[acp] methyl ester + CO2 + Acyl-carrier protein (R10119, EC 2.3.1.179, 2.3.1.41). Catalysed by 3-oxoacyl-[acyl-carrier-protein] synthase I: fabB; 3-oxoacyl-[acyl-carrier-protein] synthase II: fabF.
7. 3-Ketopimeloyl-[acp] methyl ester => 3-Hydroxypimeloyl-[acp] methyl ester. 3-Ketopimeloyl-[acp] methyl ester + NADPH + H+ <=> 3-Hydroxypimeloyl-[acp] methyl ester + NADP+ (R10120, EC 1.1.1.100). Catalysed by 3-oxoacyl-[acyl-carrier protein] reductase: ABO_0632, fabG.
8. 3-Hydroxypimeloyl-[acp] methyl ester => Enoylpimeloyl-[acp] methyl ester. 3-Hydroxypimeloyl-[acp] methyl ester <=> Enoylpimeloyl-[acp] methyl ester + H2O (R10121, EC 4.2.1.59). Catalysed by 3-hydroxyacyl-[acyl-carrier-protein] dehydratase: fabZ.
9. Enoylpimeloyl-[acp] methyl ester => Pimeloyl-[acyl-carrier protein] methyl ester. Enoylpimeloyl-[acp] methyl ester + NADPH + H+ <=> Pimeloyl-[acyl-carrier protein] methyl ester + NADP+ (R10122, EC 1.3.1.10). Catalysed by enoyl-[acyl-carrier protein] reductase I: fabI.
10. Pimeloyl-[acyl-carrier protein] methyl ester => Pimeloyl-[acyl-carrier protein]. Pimeloyl-[acyl-carrier protein] methyl ester + H2O <=> Pimeloyl-[acyl-carrier protein] + Methanol (R09725, EC 3.1.1.85). Catalysed by pimeloyl-[acyl-carrier protein] methyl ester esterase: bioH (ABO_2218).

## Riboflavin biosynthesis, plants and bacteria, GTP => riboflavin/FMN/FAD (module M00125, complete in this genome)
1. GTP => 2,5-Diamino-6-(5-phospho-D-ribosylamino)pyrimidin-4(3H)-one. GTP + 4 H2O <=> Formate + 2,5-Diamino-6-(5-phospho-D-ribosylamino)pyrimidin-4(3H)-one + 2 Orthophosphate (R00425, EC 3.5.4.25). Catalysed by 3,4-dihydroxy 2-butanone 4-phosphate synthase / GTP cyclohydrolase II: dhbP (ABO_2172).
2. 2,5-Diamino-6-(5-phospho-D-ribosylamino)pyrimidin-4(3H)-one => 5-Amino-6-(5'-phosphoribosylamino)uracil. 2,5-Diamino-6-(5-phospho-D-ribosylamino)pyrimidin-4(3H)-one + H2O <=> 5-Amino-6-(5'-phosphoribosylamino)uracil + Ammonia (R03459, EC 3.5.4.26). Catalysed by diaminohydroxyphosphoribosylaminopyrimidine deaminase / 5-amino-6-(5-phosphoribosylamino)uracil reductase: ribD (ABO_2174).
3. 5-Amino-6-(5'-phosphoribosylamino)uracil => 5-Amino-6-(5'-phospho-D-ribitylamino)uracil. 5-Amino-6-(5'-phospho-D-ribitylamino)uracil + NADP+ <=> 5-Amino-6-(5'-phosphoribosylamino)uracil + NADPH + H+ (R03458, EC 1.1.1.193). Catalysed by diaminohydroxyphosphoribosylaminopyrimidine deaminase / 5-amino-6-(5-phosphoribosylamino)uracil reductase: ribD.
4. 5-Amino-6-(5'-phospho-D-ribitylamino)uracil => 5-Amino-6-(1-D-ribitylamino)uracil. 5-Amino-6-(5'-phospho-D-ribitylamino)uracil + H2O <=> 5-Amino-6-(1-D-ribitylamino)uracil + Orthophosphate (R07280, EC 3.1.3.104). Catalysed by FMN hydrolase / 5-amino-6-(5-phospho-D-ribitylamino)uracil phosphatase: ABO_2335.
5. New starting compound: D-Ribulose 5-phosphate => L-3,4-Dihydroxybutan-2-one 4-phosphate. D-Ribulose 5-phosphate <=> L-3,4-Dihydroxybutan-2-one 4-phosphate + Formate (R07281, EC 4.1.99.12). Catalysed by 3,4-dihydroxy 2-butanone 4-phosphate synthase / GTP cyclohydrolase II: dhbP.
6. 5-Amino-6-(1-D-ribitylamino)uracil + L-3,4-Dihydroxybutan-2-one 4-phosphate => 6,7-Dimethyl-8-(D-ribityl)lumazine. 5-Amino-6-(1-D-ribitylamino)uracil + L-3,4-Dihydroxybutan-2-one 4-phosphate <=> 6,7-Dimethyl-8-(D-ribityl)lumazine + 2 H2O + Orthophosphate (R04457, EC 2.5.1.78). Catalysed by 6,7-dimethyl-8-ribityllumazine synthase: ribH (ABO_2171).
7. 6,7-Dimethyl-8-(D-ribityl)lumazine => Riboflavin. 2 6,7-Dimethyl-8-(D-ribityl)lumazine <=> Riboflavin + 5-Amino-6-(1-D-ribitylamino)uracil (R00066, EC 2.5.1.9). Catalysed by riboflavin synthase: ribE (ABO_2173).
8. Riboflavin => FMN. ATP + Riboflavin <=> ADP + FMN (R00549, EC 2.7.1.26). Catalysed by riboflavin kinase / FMN adenylyltransferase: ribF (ABO_0458).
9. FMN => FAD. ATP + FMN <=> Diphosphate + FAD (R00161, EC 2.7.7.2). Catalysed by riboflavin kinase / FMN adenylyltransferase: ribF.

## Ubiquinone biosynthesis, prokaryotes, chorismate (+ polyprenyl-PP) => ubiquinol (module M00117, complete in this genome)
1. Chorismate <=> 4-Hydroxybenzoate. 4-Hydroxybenzoate + Pyruvate <=> Chorismate (R01302, EC 4.1.3.40). Catalysed by chorismate lyase: pabA (ABO_0164).
2. 4-Hydroxybenzoate + all-trans-Polyprenyl diphosphate => 4-Hydroxy-3-polyprenylbenzoate. all-trans-Polyprenyl diphosphate + 4-Hydroxybenzoate <=> 4-Hydroxy-3-polyprenylbenzoate + Diphosphate (R05000, EC 2.5.1.39). Catalysed by 4-hydroxybenzoate polyprenyltransferase: ubiA (ABO_0165).
3. 4-Hydroxy-3-polyprenylbenzoate => 2-Polyprenylphenol. 2-Polyprenylphenol + CO2 <=> 4-Hydroxy-3-polyprenylbenzoate (R04985, EC 4.1.1.98). Catalysed by 4-hydroxy-3-polyprenylbenzoate decarboxylase: ABO_2465; flavin prenyltransferase: ABO_1972.
4. 2-Polyprenylphenol => 2-Polyprenyl-6-hydroxyphenol. 2-Polyprenylphenol + NADPH + H+ + Oxygen <=> 2-Polyprenyl-6-hydroxyphenol + NADP+ + H2O (R08768, EC 1.14.13.240). Catalysed by 2-polyprenylphenol 6-hydroxylase: ABO_2598.
5. 2-Polyprenyl-6-hydroxyphenol => 2-Polyprenyl-6-methoxyphenol. 2-Polyprenyl-6-hydroxyphenol + S-Adenosyl-L-methionine <=> 2-Polyprenyl-6-methoxyphenol + S-Adenosyl-L-homocysteine (R08769, EC 2.1.1.222). Catalysed by 2-polyprenyl-6-hydroxyphenyl methylase / 3-demethylubiquinone-9 3-methyltransferase: ubiG (ABO_1753).
6. 2-Polyprenyl-6-methoxyphenol => 2-Methoxy-6-all-trans-polyprenyl-1,4-benzoquinol. 2-Polyprenyl-6-methoxyphenol + Oxygen <=> 2-Methoxy-6-all-trans-polyprenyl-1,4-benzoquinol + H2O (R12658, EC 1.14.13.-). Catalysed by 2-octaprenyl-6-methoxyphenol hydroxylase: ABO_2599.
7. 2-Methoxy-6-all-trans-polyprenyl-1,4-benzoquinol => 5-Methoxy-2-methyl-3-(all-trans-polyprenyl)benzene-1,4-diol. S-Adenosyl-L-methionine + 2-Methoxy-6-all-trans-polyprenyl-1,4-benzoquinol <=> S-Adenosyl-L-homocysteine + 5-Methoxy-2-methyl-3-(all-trans-polyprenyl)benzene-1,4-diol (R09737, EC 2.1.1.201). Catalysed by demethylmenaquinone methyltransferase / 2-methoxy-6-polyprenyl-1,4-benzoquinol methylase: ubiE (ABO_2246).
8. 5-Methoxy-2-methyl-3-(all-trans-polyprenyl)benzene-1,4-diol => 3-Demethylubiquinol. 5-Methoxy-2-methyl-3-(all-trans-polyprenyl)benzene-1,4-diol + Reduced acceptor + Oxygen <=> 3-Demethylubiquinol + Acceptor + H2O (R12067, EC 1.14.99.60). Catalysed by 3-demethoxyubiquinol 3-hydroxylase: ABO_2020.
9. 3-Demethylubiquinol => Ubiquinol. S-Adenosyl-L-methionine + 3-Demethylubiquinol <=> S-Adenosyl-L-homocysteine + Ubiquinol (R12657, EC 2.1.1.64). Catalysed by 2-polyprenyl-6-hydroxyphenyl methylase / 3-demethylubiquinone-9 3-methyltransferase: ubiG.

## Siroheme biosynthesis, glutamyl-tRNA => siroheme (module M00846, complete in this genome)
1. L-Glutamyl-tRNA(Glu) => (S)-4-Amino-5-oxopentanoate. Reaction R04109 (hemA), as in step 2 of module M00121.
2. (S)-4-Amino-5-oxopentanoate => 5-Aminolevulinate. Reaction R02272 (hemL), as in step 3 of module M00121.
3. 5-Aminolevulinate => Porphobilinogen. Reaction R00036 (hemB), as in step 4 of module M00121.
4. Porphobilinogen => Hydroxymethylbilane. Reaction R00084 (hemC), as in step 5 of module M00121.
5. Hydroxymethylbilane => Uroporphyrinogen III. Reaction R03165 (hemD), as in step 6 of module M00121.
6. Uroporphyrinogen III => Precorrin 2. 2 S-Adenosyl-L-methionine + Uroporphyrinogen III <=> 2 S-Adenosyl-L-homocysteine + Precorrin 2 (R03194, EC 2.1.1.107). Catalysed by uroporphyrin-III C-methyltransferase / precorrin-2 dehydrogenase / sirohydrochlorin ferrochelatase: cysG (ABO_1295); uroporphyrin-III C-methyltransferase: hemX (ABO_2320).
7. Precorrin 2 => Sirohydrochlorin. Precorrin 2 + NAD+ <=> Sirohydrochlorin + NADH + H+ (R03947, EC 1.3.1.76). Catalysed by uroporphyrin-III C-methyltransferase / precorrin-2 dehydrogenase / sirohydrochlorin ferrochelatase: cysG.
8. Sirohydrochlorin => Siroheme. Siroheme + 2 H+ <=> Fe2+ + Sirohydrochlorin (R02864, EC 4.99.1.4). Catalysed by uroporphyrin-III C-methyltransferase / precorrin-2 dehydrogenase / sirohydrochlorin ferrochelatase: cysG.

## Tetrahydrofolate biosynthesis, GTP => THF (module M00126, complete in this genome)
1. GTP => Formamidopyrimidine nucleoside triphosphate. GTP + H2O <=> Formamidopyrimidine nucleoside triphosphate (R00428, EC 3.5.4.16). Catalysed by GTP cyclohydrolase IB: ABO_2144.
2. Formamidopyrimidine nucleoside triphosphate => 2,5-Diaminopyrimidine nucleoside triphosphate. Formamidopyrimidine nucleoside triphosphate + H2O <=> 2,5-Diaminopyrimidine nucleoside triphosphate + Formate (R05046, EC 3.5.4.16). Catalysed by GTP cyclohydrolase IB: ABO_2144.
3. 2,5-Diaminopyrimidine nucleoside triphosphate <=> 2,5-Diamino-6-(5'-triphosphoryl-3',4'-trihydroxy-2'-oxopentyl)-amino-4-oxopyrimidine (R05048, EC 3.5.4.16). Catalysed by GTP cyclohydrolase IB: ABO_2144.
4. 2,5-Diamino-6-(5'-triphosphoryl-3',4'-trihydroxy-2'-oxopentyl)-amino-4-oxopyrimidine => 7,8-Dihydroneopterin 3'-triphosphate. 7,8-Dihydroneopterin 3'-triphosphate + H2O <=> 2,5-Diamino-6-(5'-triphosphoryl-3',4'-trihydroxy-2'-oxopentyl)-amino-4-oxopyrimidine (R04639, EC 3.5.4.16). Catalysed by GTP cyclohydrolase IB: ABO_2144.
5. 7,8-Dihydroneopterin 3'-triphosphate => Dihydroneopterin phosphate. Reaction R04638. No gene is listed for this step.
6. Dihydroneopterin phosphate => 7,8-Dihydroneopterin. Reaction R04621. No gene is listed for this step.
- Alternative to steps 5-6: 7,8-Dihydroneopterin 3'-triphosphate => 7,8-Dihydroneopterin. 7,8-Dihydroneopterin 3'-triphosphate + 3 H2O <=> 7,8-Dihydroneopterin + 3 Orthophosphate (R04620, EC 3.1.3.1). Catalysed by alkaline phosphatase D: ABO_1597.
7. 7,8-Dihydroneopterin => 6-(Hydroxymethyl)-7,8-dihydropterin. 7,8-Dihydroneopterin <=> Glycolaldehyde + 6-(Hydroxymethyl)-7,8-dihydropterin (R03504, EC 4.1.2.25). Catalysed by 7,8-dihydroneopterin aldolase/epimerase/oxygenase: folB (ABO_2057).
8. 6-(Hydroxymethyl)-7,8-dihydropterin => 6-Hydroxymethyl-7,8-dihydropterin diphosphate. ATP + 6-(Hydroxymethyl)-7,8-dihydropterin <=> AMP + 6-Hydroxymethyl-7,8-dihydropterin diphosphate (R03503, EC 2.7.6.3). Catalysed by 2-amino-4-hydroxy-6-hydroxymethyldihydropteridine diphosphokinase: folK-1 (ABO_0339), folK (ABO_2056).
9. From the product of step 7: 6-(Hydroxymethyl)-7,8-dihydropterin => Dihydropteroate. 6-(Hydroxymethyl)-7,8-dihydropterin + 4-Aminobenzoate <=> Dihydropteroate + H2O (R03066, EC 2.5.1.15). Catalysed by dihydropteroate synthase: folP (ABO_0323).
10. From the product of step 8: 6-Hydroxymethyl-7,8-dihydropterin diphosphate => Dihydropteroate. 6-Hydroxymethyl-7,8-dihydropterin diphosphate + 4-Aminobenzoate <=> Diphosphate + Dihydropteroate (R03067, EC 2.5.1.15). Catalysed by dihydropteroate synthase: folP.
11. Dihydropteroate => Dihydrofolate. ATP + Dihydropteroate + L-Glutamate <=> ADP + Orthophosphate + Dihydrofolate (R02237, EC 6.3.2.12, 6.3.2.17). Catalysed by dihydrofolate synthase / folylpolyglutamate synthase: folC (ABO_1458).
12. Dihydrofolate <=> Tetrahydrofolate. Tetrahydrofolate + NAD+ <=> Dihydrofolate + NADH + H+ (R00936, EC 1.5.1.3). Catalysed by dihydrofolate reductase: folA (ABO_2343). Alternatively: Tetrahydrofolate + NADP+ <=> Dihydrofolate + NADPH + H+ (R00939, EC 1.5.1.3). Catalysed by dihydrofolate reductase: folA.

## Pyrimidine ribonucleotide biosynthesis, UMP => UDP/UTP,CDP/CTP (module M00052, complete in this genome)
1. UMP <=> UDP. ATP + UMP <=> ADP + UDP (R00158, EC 2.7.4.22). Catalysed by uridylate kinase: pyrH (ABO_1145).
2. UDP <=> UTP. ATP + UDP <=> ADP + UTP (R00156, EC 2.7.4.6). Catalysed by nucleoside-diphosphate kinase: ndk (ABO_1864).
3. UTP => CTP. ATP + UTP + Ammonia <=> ADP + Orthophosphate + CTP (R00571, EC 6.3.4.2). Catalysed by CTP synthase: pyrG (ABO_1162). Alternatively: ATP + UTP + L-Glutamine + H2O <=> ADP + Orthophosphate + CTP + L-Glutamate (R00573, EC 6.3.4.2). Catalysed by CTP synthase: pyrG.
4. CTP <=> CDP. ATP + CDP <=> ADP + CTP (R00570, EC 2.7.4.6). Catalysed by nucleoside-diphosphate kinase: ndk.

## NAD biosynthesis, aspartate => quinolinate => NAD (module M00115, complete in this genome)
1. L-Aspartate => Iminoaspartate. L-Aspartate + Oxygen <=> Iminoaspartate + Hydrogen peroxide (R00481, EC 1.4.3.16). Catalysed by L-aspartate oxidase: nadB (ABO_1641).
2. Iminoaspartate => Quinolinate. Quinolinate + 2 H2O + Orthophosphate <=> Iminoaspartate + Glycerone phosphate (R04292, EC 2.5.1.72). Catalysed by quinolinate synthase: nadA (ABO_0770).
3. Quinolinate => Nicotinate D-ribonucleotide. Nicotinate D-ribonucleotide + Diphosphate + CO2 <=> Quinolinate + 5-Phospho-alpha-D-ribose 1-diphosphate (R03348, EC 2.4.2.19). Catalysed by nicotinate-nucleotide pyrophosphorylase (carboxylating): nadC (ABO_0617).
4. Nicotinate D-ribonucleotide => Deamino-NAD+. ATP + Nicotinate D-ribonucleotide <=> Diphosphate + Deamino-NAD+ (R03005, EC 2.7.7.18). Catalysed by nicotinate-nucleotide adenylyltransferase: ABO_1952.
5. Deamino-NAD+ => NAD+. ATP + Deamino-NAD+ + L-Glutamine + H2O <=> AMP + Diphosphate + NAD+ + L-Glutamate (R00257, EC 6.3.5.1). Catalysed by NAD+ synthase (glutamine-hydrolysing): ABO_0474.

## Pantothenate biosynthesis, valine/L-aspartate => pantothenate (module M00119, complete in this genome)
1. L-Valine <=> 3-Methyl-2-oxobutanoic acid. L-Valine + 2-Oxoglutarate <=> 3-Methyl-2-oxobutanoic acid + L-Glutamate (R01214, EC 2.6.1.42). Catalysed by branched-chain amino acid aminotransferase: ilvE (ABO_2301).
2. 3-Methyl-2-oxobutanoic acid => 2-Dehydropantoate. 5,10-Methylenetetrahydrofolate + 3-Methyl-2-oxobutanoic acid + H2O <=> Tetrahydrofolate + 2-Dehydropantoate (R01226, EC 2.1.2.11). Catalysed by 3-methyl-2-oxobutanoate hydroxymethyltransferase: panB (ABO_0337).
3. 2-Dehydropantoate => (R)-Pantoate. (R)-Pantoate + NADP+ <=> 2-Dehydropantoate + NADPH + H+ (R02472, EC 1.1.1.169). Catalysed by 2-dehydropantoate 2-reductase: ABO_0629, ABO_0967.
